GCA_000828055.2 (dienerlab/2026_strain_course): sucrose biosynthesis III
Organism: an organism or community that the file does not name
4 reactions and 1 gene.

1. D-glucose-6-phosphate aldose-ketose-isomerase (rxn00558_c0), EC 5.3.1.9
   D-glucose-6-phosphate ⇌ D-fructose-6-phosphate  (cytosol)
   Genes: CP010523_2_4823

2. beta-D-Glucose 6-phosphate ketol-isomerase (rxn02380_c0), EC 5.3.1.9
   beta-D-Glucose 6-phosphate ⇌ D-fructose-6-phosphate  (cytosol)
   Genes: CP010523_2_4823

3. alpha-D-Glucose 6-phosphate ketol-isomerase (rxn01977_c0), EC 5.3.1.9
   D-glucose-6-phosphate ⇌ beta-D-Glucose 6-phosphate  (cytosol)
   Genes: CP010523_2_4823

4. alpha-D-Glucose 6-phosphate ketol-isomerase (rxn15364_c0), EC 5.3.1.9
   6-O-phosphonato-alpha-D-glucopyranose ⇌ 6-O-phosphonato-beta-D-fructofuranose  (cytosol)
   Genes: CP010523_2_4823